One subsystem of The Consensus Genome-Scale Metabolic Model of Yeast (hongzhonglu/digital_cell_course), a genome-scale metabolic model of Saccharomyces cerevisiae S288C: 13 reactions and 10 genes.

- chorismate + L-glutamine → 4-amino-4-deoxychorismate + L-glutamate in the cytoplasm. 4-amino-4-deoxychorismate synthase (EC 2.6.1.85), encoded by ABZ1 [YNR033W].
- 4-amino-4-deoxychorismate → 4-aminobenzoate + H+ + pyruvate in the cytoplasm. 4-aminobenzoate synthase (EC 4.1.3.38), encoded by ABZ2 [YMR289W].
- 7,8-dihydropteroate + ATP + L-glutamate → ADP + dihydrofolic acid + H+ + phosphate in the cytoplasm. dihydrofolate synthase (EC 6.3.2.12), encoded by FOL3 [YMR113W]. PMID 11731153. MetaNetX ID curated (PR #220)
- dihydrofolic acid + H+ + NADPH → NADP(+) + THF in the cytoplasm. dihydrofolate reductase (EC 1.5.1.3), encoded by DFR1 [YOR236W].
- ATP + L-glutamate + THF ⇌ 5,6,7,8-tetrahydrofolyl-L-glutamic acid + ADP + H+ + phosphate in the cytoplasm. tetrahydrofolate:L-glutamate gamma-ligase (ADP-forming) (EC 6.3.2.17), encoded by RMA1 [YKL132C] or MET7 [YOR241W]. PMID 10799479, 21190580. MetaNetX ID curated (PR #220)
- 7,8-dihydroneopterin → 2-amino-6-(hydroxymethyl)-7,8-dihydropteridin-4-ol + glycolaldehyde in the mitochondrion. dihydroneopterin aldolase (EC 2.5.1.15, 2.7.6.3, 4.1.2.25), encoded by FOL1 [YNL256W].
- 2-amino-6-(hydroxymethyl)-7,8-dihydropteridin-4-ol + ATP → (2-amino-4-hydroxy-7,8-dihydropteridin-6-yl)methyl trihydrogen diphosphate + AMP + H+ in the mitochondrion. 2-amino-4-hydroxy-6-hydroxymethyldihydropteridine diphosphokinase (EC 2.5.1.15, 2.7.6.3, 4.1.2.25), encoded by FOL1 [YNL256W].
- (2-amino-4-hydroxy-7,8-dihydropteridin-6-yl)methyl trihydrogen diphosphate + 4-aminobenzoate → 7,8-dihydropteroate + diphosphate in the mitochondrion. dihydropteroate synthase (EC 2.5.1.15, 2.7.6.3, 4.1.2.25), encoded by FOL1 [YNL256W]. MetaNetX ID curated (PR #220)
- 2-amino-6-(hydroxymethyl)-7,8-dihydropteridin-4-ol + 4-aminobenzoate → 7,8-dihydropteroate + H2O in the mitochondrion. dihydropteroate synthase (EC 2.5.1.15, 2.7.6.3, 4.1.2.25), encoded by FOL1 [YNL256W]. MetaNetX ID curated (PR #220)
- GTP + H2O → 7,8-dihydroneopterin 3'-triphosphate + formate + H+ in the cytoplasm. GTP cyclohydrolase I (EC 3.5.4.16), encoded by FOL2 [YGR267C].
- 7,8-dihydroneopterin 3'-triphosphate + 3 H2O → 7,8-dihydroneopterin + 2 H+ + 3 phosphate in the cytoplasm. alkaline phosphatase (dihydroneopterin) (EC 3.1.3.1, 3.1.3.54, 3.1.7.6), encoded by PHO8 [YDR481C]. MetaNetX ID curated (PR #220)
- 7,8-dihydroneopterin 3'-triphosphate + H2O → 7,8-dihydroneopterin 3'-phosphate + diphosphate + H+ in the cytoplasm. dihydroneopterin triphosphate pyrophosphatase, no gene assigned.
- 7,8-dihydroneopterin 3'-phosphate + H2O → 7,8-dihydroneopterin + phosphate in the cytoplasm. dihydroneopterin monophosphate dephosphorylase (EC 3.6.-.-), encoded by GET3 [YDL100C]. MetaNetX ID curated (PR #220)

Subsystem: Folate biosynthesis